Thiamine metabolism in an organism or community that the file does not name
Subsystem of SRR9275425.asm1 (Gibbons-Lab/2021_microbiome_course_data), a genome-scale metabolic model of an organism or community that the file does not name. It holds 4 reactions and 2 genes.
The model file names no subsystems; reactions are grouped by the subsystem or pathway that their identifiers have in BiGG, VMH, KEGG or MetaCyc, so a group may be only a fragment of its pathway.

1. 4 amino 5 hydroxymethyl 2 methylpyrimidine synthetase
   5-amino-1-(5-phospho-D-ribosyl)imidazole + 2 H+ → 4-Amino-5-hydroxymethyl-2-methylpyrimidine + Glycolaldehyde + Phosphate  (cytosol)
   Genes: k141_8_80
   MetaNetX MNXR95632

2. Thiamin phosphatase, EC 3.1.3.2
   H2O + Thiamin monophosphate → Phosphate + Thiamin  (cytosol)
   MetaNetX MNXR138861

3. Thiaminase, EC 3.5.99.2
   H2O + Thiamin → 4-Amino-5-hydroxymethyl-2-methylpyrimidine + 4-Methyl-5-(2-hydroxyethyl)-thiazole + H+  (cytosol)
   MetaNetX MNXR138876

4. Thiazole synthesis from xylulose
   L-Cysteine + 1-deoxy-D-xylulose + Oxidized ferredoxin + L-Tyrosine → 4-Hydroxy-benzyl alcohol + 4-Methyl-5-(2-hydroxyethyl)-thiazole + CO2 + Reduced ferredoxin + H2O + 2 H+ + Ammonium + Pyruvate  (cytosol)
   Genes: k141_36_97
   MetaNetX MNXR104863

Genes: k141_8_80, k141_36_97